Glycine and Serine Metabolism in an organism or community that the file does not name
Subsystem of SRR9274765.asm1 (Gibbons-Lab/2021_microbiome_course_data), a genome-scale metabolic model of an organism or community that the file does not name. It holds 13 reactions and 17 genes.
The model file names no subsystems; reactions are grouped by the subsystem or pathway that their identifiers have in BiGG, VMH, KEGG or MetaCyc, so a group may be only a fragment of its pathway.

1. (S)-alpha-hydroxyglutarate dehydrogenase, EC 1.1.1.272, 1.1.1.399
   (S)-2-Hydroxyglutarate + NAD+ <=> 2-Oxoglutarate + H+ + NADH  (cytosol)
   Genes: k141_133_66

2. D-serine dehydrogenase
   NADP+ + D-Serine <=> 2-Aminomalonate semialdehyde + H+ + NADPH  (cytosol)
   Genes: k141_142_18

3. L-serine dehydrogenase, EC 1.1.1.276
   NADP+ + L-Serine <=> 2-Aminomalonate semialdehyde + H+ + NADPH  (cytosol)
   Genes: k141_142_18

4. Glycerate kinase, EC 2.7.1.165, 2.7.1.31
   ATP + (R)-Glycerate => D-Glycerate 2-phosphate + ADP + H+  (cytosol)
   Genes: k141_127_9

5. Homoserine dehydrogenase  NADH   irreversible, EC 1.1.1.3
   L-Aspartate 4-semialdehyde + H+ + NADH => L-Homoserine + NAD+  (cytosol)
   Genes: k141_149_35

6. Phosphoglycerate dehydrogenase, EC 1.1.1.95
   3-Phospho-D-glycerate + NAD+ => 3-Phosphohydroxypyruvate + H+ + NADH  (cytosol)
   Genes: k141_133_66 or k141_142_5 or k141_143_153 or k141_80_63

7. Phosphoserine transaminase, EC 2.6.1.52
   3-Phosphohydroxypyruvate + L-Glutamate => 2-Oxoglutarate + O-Phospho-L-serine  (cytosol)
   Genes: k141_153_153 or k141_80_64

8. Phosphoserine phosphatase (L-serine), EC 3.1.3.3
   H2O + O-Phospho-L-serine => Phosphate + L-Serine  (cytosol)
   Genes: k141_5_54

9. Glycine hydroxymethyltransferase, reversible, EC 2.1.2.1
   L-Serine + 5,6,7,8-Tetrahydrofolate <=> Glycine + H2O + 5,10-Methylenetetrahydrofolate  (cytosol)
   Genes: k141_113_39

10. Glycine C-acetyltransferase, EC 2.3.1.29, 2.3.1.37
   Acetyl-CoA + Glycine <=> L-2-Amino-3-oxobutanoate + CoA  (cytosol)
   Genes: k141_143_80

11. L-serine deaminase, EC 4.3.1.15, 4.3.1.17, 4.3.1.19
   L-Serine => Ammonium + Pyruvate  (cytosol)
   Genes: k141_133_49 or k141_95_7

12. D-serine deaminase, EC 4.3.1.18
   D-Serine => Ammonium + Pyruvate  (cytosol)
   Genes: k141_95_7

13. L-threonine dehydrogenase, EC 1.1.1.103
   NAD+ + L-Threonine => L-2-Amino-3-oxobutanoate + H+ + NADH  (cytosol)
   Genes: k141_143_81 or k141_148_3 or k141_24_5